Inositol phosphate metabolism in Homo sapiens
Subsystem of blankName (saracardoso/Metabolic_Models), a genome-scale metabolic model of Homo sapiens. It holds 87 reactions and 108 genes.

1. MAR07654, EC 2.7.4.21
   5-pp-inspP5 + H2O → H+ + myo-inositol-hexakisphosphate + Pi  (nucleus)
   Genes: IP6K2 or PPIP5K2 or IP6K3 or PPIP5K1 or IP6K1 Closed in the default model.

2. MAR08800, EC 2.7.1.151
   1D-myo-inositol-1,3,4,6-tetrakisphosphate + ATP → 1D-myo-inositol-1,3,4,5,6-pentakisphosphate + ADP + H+  (nucleus)
   Genes: IPMK

3. MAR08836, EC 2.7.4.21
   1D-myo-inositol-bisdiphosphate-tetrakisphosphate + 2 H2O → 1D-myo-inositol-1,3,4,5,6-pentakisphosphate + H+ + Pi + PPi  (nucleus)
   Genes: IP6K2 or PPIP5K2 or IP6K3 or PPIP5K1 or IP6K1 Closed in the default model.

4. MAR00663, EC 3.1.4.11
   H2O + PI pool → 1,2-diacylglycerol-LD-PI pool + H+ + inositol-1-phosphate  (cytosol)
   Genes: PLCB4 or PLCH1 or PLCD4 or PLCL1 or PLCG1 or PLCB2 or PLCE1 or PLCZ1 or PLCH2 or PLCB3 or PLCL2 or PLCD3 or PLCB1 or PLCD1 or PLCG2 or PLCXD2
   Evidence: PMID 11509606, 7356635 Closed in the default model.

5. MAR04308, EC 5.5.1.4
   inositol-1-phosphate → glucose-6-phosphate  (cytosol)
   Genes: ISYNA1
   Evidence: PMID 12941308

6. MAR06572, EC 5.5.1.4
   glucose-6-phosphate → 1D-myo-inositol-3-phosphate  (cytosol)
   Genes: ISYNA1

7. MAR06571, EC 3.1.3.25
   1D-myo-inositol-3-phosphate + H2O → inositol + Pi  (cytosol)
   Genes: BPNT2 or IMPA1 or IMPA2

8. MAR06539, EC 1.13.99.1
   inositol + O2 → glucuronate + H+ + H2O  (cytosol)
   Genes: MIOX
   Evidence: PMID 15504367, 2226462, 6822903 Closed in the default model.

9. MAR06540, EC 3.1.3.25
   H2O + inositol-1-phosphate → inositol + Pi  (cytosol)
   Genes: BPNT2 or IMPA1 or IMPA2
   Evidence: PMID 1319157, 2829849, 2906139, 2999094 Closed in the default model.

10. MAR06542, EC 2.7.1.137
   ATP + PI pool → 1-phosphatidyl-1D-myo-inositol-3-phosphate + ADP + H+  (cytosol)
   Genes: PIK3C3

11. MAR06543, EC 3.1.3.64
   1-phosphatidyl-1D-myo-inositol-3-phosphate + H2O → PI pool + Pi  (cytosol)
   Genes: MTMR12 or MTM1
   Evidence: PMID 7556092

12. MAR06546, EC 2.7.1.67
   ATP + PI pool → 1-phosphatidyl-1D-myo-inositol-4-phosphate + ADP + H+  (cytosol)
   Genes: PI4K2B or PI4KB or PI4K2A or PI4KA
   Evidence: PMID 7556092 Closed in the default model.

13. MAR06547, EC 3.1.3.-
   1-phosphatidyl-1D-myo-inositol-4-phosphate + H2O → PI pool + Pi  (cytosol)
   Genes: MTMR7 or PHPT1 or MTMR1 or MTMR2 or MTMR8 or TNS2 or NT5DC3 or FIG4 or PLPPR5 or NT5C or SGPP1 or CTDSPL2 or PTPRQ or MTMR6 or DUSP11 or PTPDC1 or PLPP7 or SGPP2 or MTMR14 or INPPL1 or PMPCA or INPP5F or NT5M or PLPP6 or SACM1L or MDP1
   Evidence: PMID 7556092 Closed in the default model.

14. MAR06579, EC 2.7.1.68
   ATP + PI pool → 1-phosphatidyl-1D-myo-inositol-5-phosphate + ADP + H+  (cytosol)
   Genes: PIP5K1B or PIP5K1A or PIP5KL1 or PIP5K1C
   Evidence: PMID 9211928, 10231032, 11493657, 10358929

15. MAR06554, EC 2.7.1.149
   1-phosphatidyl-1D-myo-inositol-5-phosphate + ATP → ADP + H+ + phosphatidylinositol-4,5-bisphosphate  (cytosol)
   Genes: PIP4K2A or PIP4K2C or PIP4K2B
   Evidence: PMID 9356448, 7567999, 11756679, 9295334, 7567999, 11756679, 9356448, 7556092

16. MAR06552, EC 3.1.3.36
   H2O + phosphatidylinositol-4,5-bisphosphate → 1-phosphatidyl-1D-myo-inositol-4-phosphate + Pi  (cytosol)
   Genes: SYNJ2 or OCRL or INPP5E or SYNJ1 or INPP5B Closed in the default model.

17. MAR06548, EC 2.7.1.154
   1-phosphatidyl-1D-myo-inositol-4-phosphate + ATP → 1-phosphatidyl-1D-myo-inositol-3,4-bisphosphate + ADP + H+  (cytosol)
   Genes: (PIK3C2A and PIK3C2B) or PIK3C2G or PIK3R5 Closed in the default model.

18. MAR06549, EC 3.1.3.66
   1-phosphatidyl-1D-myo-inositol-3,4-bisphosphate + H2O → 1-phosphatidyl-1D-myo-inositol-3-phosphate + Pi  (cytosol)
   Genes: INPP4A or INPP4B

19. MAR06544, EC 2.7.1.150
   1-phosphatidyl-1D-myo-inositol-3-phosphate + ATP → 1-phosphatidyl-myo-inositol-3,5-bisphosphate + ADP + H+  (cytosol)
   Genes: PIKFYVE
   Evidence: PMID 9211928, 10231032, 11493657, 10358929 Closed in the default model.

20. MAR06545, EC 3.1.3.-
   1-phosphatidyl-myo-inositol-3,5-bisphosphate + H2O → 1-phosphatidyl-1D-myo-inositol-3-phosphate + Pi  (cytosol)
   Genes: MTMR7 or PHPT1 or MTMR1 or MTMR2 or MTMR8 or TNS2 or NT5DC3 or FIG4 or PLPPR5 or NT5C or SGPP1 or CTDSPL2 or PTPRQ or MTMR6 or DUSP11 or PTPDC1 or PLPP7 or SGPP2 or MTMR14 or INPPL1 or PMPCA or INPP5F or ASB12 or NT5M or PLPP6 or SACM1L or MDP1

21. MAR08813, EC 2.7.1.68
   1-phosphatidyl-1D-myo-inositol-3-phosphate + ATP → 1-phosphatidyl-1D-myo-inositol-3,4-bisphosphate + ADP + H+  (cytosol)
   Genes: PIP5K1B or PIP5K1A or PIP5KL1 or PIP5K1C

22. MAR06550, EC 3.1.3.67
   1-phosphatidyl-1D-myo-inositol-3,4-bisphosphate + H2O → 1-phosphatidyl-1D-myo-inositol-4-phosphate + Pi  (cytosol)
   Genes: TPTE2 or PTEN Closed in the default model.

23. MAR06551, EC 2.7.1.68
   1-phosphatidyl-1D-myo-inositol-4-phosphate + ATP → ADP + H+ + phosphatidylinositol-4,5-bisphosphate  (cytosol)
   Genes: PIP5K1B or PIP5K1A or PIP5KL1 or PIP5K1C Closed in the default model.

24. MAR06553, EC 3.1.3.78
   H2O + phosphatidylinositol-4,5-bisphosphate → 1-phosphatidyl-1D-myo-inositol-5-phosphate + Pi  (cytosol)
   Genes: PIP4P2 or PIP4P1 Closed in the default model.

25. MAR06583, EC 3.1.3.67
   1-phosphatidyl-1D-myo-inositol-5-phosphate + H2O → PI pool + Pi  (cytosol)
   Genes: TPTE2 or PTEN
   Evidence: PMID 7556092, 9367831 Closed in the default model.

26. MAR06587, EC 2.7.1.137
   1-phosphatidyl-1D-myo-inositol-5-phosphate + ATP → 1-phosphatidyl-myo-inositol-3,5-bisphosphate + ADP + H+  (cytosol)
   Genes: PIK3C3
   Evidence: PMID 9211928, 9043658, 11493657, 10358929

27. MAR08824, EC 2.7.1.137
   1-phosphatidyl-1D-myo-inositol-5-phosphate + ATP → ADP + H+ + phosphatidylinositol-3,5-bisphosphate  (cytosol)
   Genes: PIK3C3

28. MAR06591, EC 3.1.3.-
   H2O + phosphatidylinositol-3,5-bisphosphate → 1-phosphatidyl-1D-myo-inositol-5-phosphate + Pi  (cytosol)
   Genes: MTMR7 or PHPT1 or MTMR1 or MTMR2 or MTMR8 or TNS2 or NT5DC3 or FIG4 or PLPPR5 or NT5C or SGPP1 or CTDSPL2 or PTPRQ or MTMR6 or DUSP11 or PTPDC1 or PLPP7 or SGPP2 or MTMR14 or INPPL1 or PMPCA or INPP5F or NT5M or PLPP6 or SACM1L or MDP1
   Evidence: PMID 7556092

29. MAR06595, EC 2.7.1.68
   ATP + phosphatidylinositol-3,5-bisphosphate → ADP + H+ + phosphatidylinositol-3,4,5-trisphosphate  (cytosol)
   Genes: PIP5K1B or PIP5K1A or PIP5KL1 or PIP5K1C
   Evidence: PMID 9211928, 10231032, 11493657, 10358929 Closed in the default model.

30. MAR06556, EC 3.1.3.67
   H2O + phosphatidylinositol-3,4,5-trisphosphate → phosphatidylinositol-4,5-bisphosphate + Pi  (cytosol)
   Genes: TPTE2 or PTEN Closed in the default model.

31. MAR06555, EC 2.7.1.153
   ATP + phosphatidylinositol-4,5-bisphosphate → ADP + H+ + phosphatidylinositol-3,4,5-trisphosphate  (cytosol)
   Genes: (PIK3CA and PIK3R1) or PIK3CB or PIK3R2 or PIK3CG or PIK3R3 or HCST or PIK3R5 or PIK3CD or PIK3R6 Closed in the default model.

32. MAR06557, EC 3.1.3.-
   H2O + phosphatidylinositol-3,4,5-trisphosphate → 1-phosphatidyl-1D-myo-inositol-3,4-bisphosphate + Pi  (cytosol)
   Genes: MTMR7 or PHPT1 or MTMR1 or MTMR2 or MTMR8 or TNS2 or NT5DC3 or FIG4 or PLPPR5 or NT5C or SGPP1 or CTDSPL2 or PTPRQ or MTMR6 or DUSP11 or PTPDC1 or PLPP7 or SGPP2 or MTMR14 or INPPL1 or PMPCA or INPP5F or ASB12 or NT5M or PLPP6 or SACM1L or MDP1
   Evidence: PMID 7556092 Closed in the default model.

33. MAR06592, EC 2.7.1.68
   1-phosphatidyl-1D-myo-inositol-3,4-bisphosphate + ATP → ADP + H+ + phosphatidylinositol-3,4,5-trisphosphate  (cytosol)
   Genes: PIP5K1B or PIP5K1A or PIP5KL1 or PIP5K1C
   Evidence: PMID 9211928, 10231032, 11493657, 10358929 Closed in the default model.

34. MAR06558, EC 3.1.3.67
   H2O + phosphatidylinositol-3,4,5-trisphosphate → phosphatidylinositol-3,5-bisphosphate + Pi  (cytosol)
   Genes: TPTE2 or PTEN
   Evidence: PMID 7556092 Closed in the default model.

35. MAR06559, EC 3.1.4.11
   H2O + phosphatidylinositol-4,5-bisphosphate → 1,2-diacylglycerol-LD-PI pool + D-myo-inositol-1,4,5-trisphosphate + H+  (cytosol)
   Genes: PLCB4 or PLCH1 or PLCD4 or PLCL1 or PLCG1 or PLCB2 or PLCE1 or PLCZ1 or PLCH2 or PLCB3 or PLCL2 or PLCD3 or PLCB1 or PLCD1 or PLCG2 or PLCXD2 Closed in the default model.

36. MAR06560, EC 3.1.3.56
   D-myo-inositol-1,4,5-trisphosphate + H2O → 1D-myo-inositol-1,4-bisphosphate + Pi  (cytosol)
   Genes: INPP5A or INPP5K or INPP5J

37. MAR06561, EC 3.1.3.57
   1D-myo-inositol-1,4-bisphosphate + H2O → 1D-myo-inositol-4-phosphate + Pi  (cytosol)
   Genes: INPP1 Closed in the default model.

38. MAR06562, EC 3.1.3.25
   1D-myo-inositol-4-phosphate + H2O → inositol + Pi  (cytosol)
   Genes: BPNT2 or IMPA1 or IMPA2 Closed in the default model.

39. MAR08806
   1D-myo-inositol-1,4-bisphosphate + H2O → inositol-1-phosphate + Pi  (cytosol)

40. MAR06563, EC 2.7.1.127
   ATP + D-myo-inositol-1,4,5-trisphosphate → 1D-myo-inositol-1,3,4,5-tetrakisphosphate + ADP + H+  (cytosol)
   Genes: ITPKC or ITPKA or ITPKB

41. MAR06564, EC 3.1.3.62
   1D-myo-inositol-1,3,4,5-tetrakisphosphate + H2O → D-myo-inositol-1,4,5-trisphosphate + Pi  (cytosol)
   Genes: MINPP1

42. MAR06573, EC 2.7.1.151
   ATP + D-myo-inositol-1,4,5-trisphosphate → 1D-myo-inositol-1,4,5,6-tetrakisphosphate + ADP + H+  (cytosol)
   Genes: IPMK

43. MAR06574, EC 2.7.1.151
   1D-myo-inositol-1,4,5,6-tetrakisphosphate + ATP → 1D-myo-inositol-1,3,4,5,6-pentakisphosphate + ADP + H+  (cytosol)
   Genes: IPMK

44. MAR06576, EC 2.7.1.158
   1D-myo-inositol-1,3,4,5,6-pentakisphosphate + ATP → ADP + H+ + myo-inositol-hexakisphosphate  (cytosol)
   Genes: IPPK

45. MAR07652, EC 2.7.4.21
   ATP + myo-inositol-hexakisphosphate → 5-pp-inspP5 + ADP  (cytosol)
   Genes: IP6K2 or PPIP5K2 or IP6K3 or PPIP5K1 or IP6K1

46. MAR07655, EC 3.6.1.52
   5-pp-inspP5 + H2O → H+ + myo-inositol-hexakisphosphate + Pi  (cytosol)
   Genes: NUDT10 or NUDT4 or NUDT11 or NUDT3 Closed in the default model.

47. MAR07656, EC 2.7.4.24
   5-pp-inspP5 + ATP → 1D-myo-inositol-bisdiphosphate-tetrakisphosphate + ADP  (cytosol)
   Genes: PPIP5K2 or PPIP5K1

48. MAR08835, EC 2.7.4.21
   1D-myo-inositol-bisdiphosphate-tetrakisphosphate + 2 H2O → 1D-myo-inositol-1,3,4,5,6-pentakisphosphate + H+ + Pi + PPi  (cytosol)
   Genes: IP6K2 or PPIP5K2 or IP6K3 or PPIP5K1 or IP6K1

49. MAR10067
   1D-myo-inositol-1,3,4,5,6-pentakisphosphate + H2O → 1D-myo-inositol-1,4,5,6-tetrakisphosphate + Pi  (cytosol)
   Genes: IPMK

50. MAR10068
   1D-myo-inositol-1,4,5,6-tetrakisphosphate + H2O → D-myo-inositol-1,4,5-trisphosphate + Pi  (cytosol)

51. MAR06565, EC 3.1.3.56, 3.1.3.86
   1D-myo-inositol-1,3,4,5-tetrakisphosphate + H2O → 1D-myo-inositol-1,3,4-trisphosphate + Pi  (cytosol)
   Genes: INPP5A or INPP5K or INPP5D or INPP5J

52. MAR06566, EC 2.7.1.159
   1D-myo-inositol-1,3,4-trisphosphate + ATP → 1D-myo-inositol-1,3,4,5-tetrakisphosphate + ADP + H+  (cytosol)
   Genes: ITPK1

53. MAR06567, EC 2.7.1.159
   1D-myo-inositol-1,3,4-trisphosphate + ATP → 1D-myo-inositol-1,3,4,6-tetrakisphosphate + ADP + H+  (cytosol)
   Genes: ITPK1

54. MAR06568, EC 2.7.1.140
   1D-myo-inositol-1,3,4,6-tetrakisphosphate + ATP → 1D-myo-inositol-1,3,4,5,6-pentakisphosphate + ADP + H+  (cytosol)
   Genes: IPMK

55. MAR06569, EC 3.1.3.57
   1D-myo-inositol-1,3,4-trisphosphate + H2O → 1D-myo-inositol-3,4-bisphosphate + Pi  (cytosol)
   Genes: INPP1

56. MAR06570, EC 3.1.3.66
   1D-myo-inositol-3,4-bisphosphate + H2O → 1D-myo-inositol-3-phosphate + Pi  (cytosol)
   Genes: INPP4A or INPP4B

57. MAR08801
   1D-myo-inositol-1,3,4-trisphosphate + H2O → inositol-1,3-bisphosphate + Pi  (cytosol) Closed in the default model.

58. MAR08802
   H2O + inositol-1,3-bisphosphate → inositol-1-phosphate + Pi  (cytosol)
   Genes: MTM1 Closed in the default model.

59. MAR08822, EC 3.1.4.11
   1-phosphatidyl-1D-myo-inositol-4-phosphate + H2O → 1,2-diacylglycerol-LD-PI pool + 1D-myo-inositol-1,4-bisphosphate + H+  (cytosol)
   Genes: PLCB4 or PLCH1 or PLCD4 or PLCL1 or PLCG1 or PLCB2 or PLCE1 or PLCZ1 or PLCH2 or PLCB3 or PLCL2 or PLCD3 or PLCB1 or PLCD1 or PLCG2 or PLCXD2 Closed in the default model.

60. MAR08815, EC 2.7.1.68
   1-phosphatidyl-1D-myo-inositol-3-phosphate + ATP → ADP + H+ + phosphatidylinositol-3,5-bisphosphate  (cytosol)
   Genes: PIP5K1B or PIP5K1A or PIP5KL1 or PIP5K1C Closed in the default model.

61. MAR06580, EC 2.7.1.68
   ATP + PI pool → 1-phosphatidyl-1D-myo-inositol-5-phosphate + ADP + H+  (Golgi apparatus)
   Genes: PIP5K1B or PIP5K1A or PIP5KL1 or PIP5K1C
   Evidence: PMID 9211928, 10231032, 11493657, 10358929 Closed in the default model.

62. MAR06584, EC 3.1.3.67
   1-phosphatidyl-1D-myo-inositol-5-phosphate + H2O → PI pool + Pi  (Golgi apparatus)
   Genes: TPTE2 or PTEN
   Evidence: PMID 7556092, 9367831 Closed in the default model.

63. MAR06581, EC 2.7.1.68
   ATP + PI pool → 1-phosphatidyl-1D-myo-inositol-5-phosphate + ADP + H+  (endoplasmic reticulum)
   Genes: PIP5K1B or PIP5K1A or PIP5KL1 or PIP5K1C
   Evidence: PMID 9211928, 10231032, 11493657, 10358929 Closed in the default model.

64. MAR06585, EC 3.1.3.67
   1-phosphatidyl-1D-myo-inositol-5-phosphate + H2O → PI pool + Pi  (endoplasmic reticulum)
   Genes: TPTE2 or PTEN
   Evidence: PMID 7556092, 9367831 Closed in the default model.

65. MAR08799, EC 2.7.1.151
   1D-myo-inositol-1,3,4,5-tetrakisphosphate + ATP → 1D-myo-inositol-1,3,4,5,6-pentakisphosphate + ADP + H+  (nucleus)
   Genes: IPMK

66. MAR08803, EC 2.7.1.151
   1D-myo-inositol-1,4,5,6-tetrakisphosphate + ATP → 1D-myo-inositol-1,3,4,5,6-pentakisphosphate + ADP + H+  (nucleus)
   Genes: IPMK

67. MAR08804, EC 2.7.1.151
   ATP + D-myo-inositol-1,4,5-trisphosphate → 1D-myo-inositol-1,4,5,6-tetrakisphosphate + ADP + H+  (nucleus)
   Genes: IPMK

68. MAR08805, EC 2.7.1.151
   ATP + D-myo-inositol-1,4,5-trisphosphate → 1D-myo-inositol-1,3,4,5-tetrakisphosphate + ADP + H+  (nucleus)
   Genes: IPMK

69. MAR08807, EC 3.1.3.67
   H2O + phosphatidylinositol-3,4,5-trisphosphate → phosphatidylinositol-4,5-bisphosphate + Pi  (nucleus)
   Genes: PTEN Closed in the default model.

70. MAR08816
   ATP + phosphatidylinositol-4,5-bisphosphate → ADP + H+ + phosphatidylinositol-3,4,5-trisphosphate  (nucleus)
   Genes: PIK3CB or PIK3CG or PIK3CA or PIK3CD

71. MAR08808
   H2O + phosphatidylinositol-3,4,5-trisphosphate → 1-phosphatidyl-1D-myo-inositol-3,4-bisphosphate + Pi  (nucleus)
   Genes: INPPL1 or INPP5D

72. MAR08809
   1-phosphatidyl-1D-myo-inositol-3,4-bisphosphate + H2O → 1-phosphatidyl-1D-myo-inositol-4-phosphate + Pi  (nucleus)
   Genes: MTM1 Closed in the default model.

73. MAR08819
   1-phosphatidyl-1D-myo-inositol-4-phosphate + ATP → 1-phosphatidyl-1D-myo-inositol-3,4-bisphosphate + ADP + H+  (nucleus)
   Genes: (PIK3C2A and PIK3C2B) or PIK3C2G Closed in the default model.

74. MAR08810
   1-phosphatidyl-1D-myo-inositol-3,4-bisphosphate + H2O → 1-phosphatidyl-1D-myo-inositol-3-phosphate + Pi  (nucleus)
   Genes: INPP4A or INPP4B

75. MAR08812
   1-phosphatidyl-1D-myo-inositol-3-phosphate + H2O → PI pool + Pi  (nucleus)
   Genes: MTM1

76. MAR08829
   ATP + PI pool → 1-phosphatidyl-1D-myo-inositol-3-phosphate + ADP + H+  (nucleus)
   Genes: PIK3C3

77. MAR08814
   1-phosphatidyl-1D-myo-inositol-3-phosphate + ATP → 1-phosphatidyl-1D-myo-inositol-3,4-bisphosphate + ADP + H+  (nucleus)
   Genes: PIP5K1B or PIP5K1A or PIP5KL1 or PIP5K1C Closed in the default model.

78. MAR08811
   1-phosphatidyl-1D-myo-inositol-3,4-bisphosphate + ATP → ADP + H+ + phosphatidylinositol-3,4,5-trisphosphate  (nucleus)
   Genes: PIP5K1B or PIP5K1A or PIP5KL1 or PIP5K1C Closed in the default model.

79. MAR08830
   ATP + PI pool → 1-phosphatidyl-1D-myo-inositol-4-phosphate + ADP + H+  (nucleus)
   Genes: PI4K2B or PI4KB or PI4K2A or PI4KA Closed in the default model.

80. MAR08820
   1-phosphatidyl-1D-myo-inositol-4-phosphate + H2O → PI pool + Pi  (nucleus) Closed in the default model.

81. MAR08831
   ATP + PI pool → 1-phosphatidyl-1D-myo-inositol-5-phosphate + ADP + H+  (nucleus)
   Genes: PIP5K1B or PIP5K1A or PIP5KL1 or PIP5K1C

82. MAR08826
   1-phosphatidyl-1D-myo-inositol-5-phosphate + ATP → ADP + H+ + phosphatidylinositol-4,5-bisphosphate  (nucleus)
   Genes: PIP4K2A or PIP4K2C or PIP4K2B

83. MAR08817
   H2O + phosphatidylinositol-4,5-bisphosphate → 1-phosphatidyl-1D-myo-inositol-4-phosphate + Pi  (nucleus)
   Genes: SYNJ2 or OCRL or INPP5E or SYNJ1 or INPP5B Closed in the default model.

84. MAR08821
   1-phosphatidyl-1D-myo-inositol-4-phosphate + ATP → ADP + H+ + phosphatidylinositol-4,5-bisphosphate  (nucleus)
   Genes: PIP5K1B or PIP5K1A or PIP5KL1 or PIP5K1C Closed in the default model.

85. MAR08818, EC 3.1.4.11
   H2O + phosphatidylinositol-4,5-bisphosphate → D-myo-inositol-1,4,5-trisphosphate + H+ + 1,2-diacylglycerol-LD-PI pool  (nucleus)
   Genes: PLCB4 or PLCD4 or PLCG1 or PLCB2 or PLCE1 or PLCZ1 or PLCB3 or PLCD3 or PLCB1 or PLCD1 or PLCG2

86. MAR08823, EC 3.1.4.11
   1-phosphatidyl-1D-myo-inositol-4-phosphate + H2O → 1D-myo-inositol-1,4-bisphosphate + H+ + 1,2-diacylglycerol-LD-PI pool  (nucleus)
   Genes: PLCB1 Closed in the default model.

87. MAR08833, EC 3.1.4.11
   H2O + PI pool → H+ + inositol-1-phosphate + 1,2-diacylglycerol-LD-PI pool  (nucleus)
   Genes: PLCB1 Closed in the default model.